Pathway: beta-Alanine metabolism - Helicobacter pylori oki898
KEGG pathway hpyj00410
Organism: Helicobacter pylori oki898 (Prokaryotes > Bacteria > Campylobacterota > Helicobacter)
The steps and any description are KEGG's general ones. This genome's genes are matched to them by orthology.
Only part of this genome's gene assignments is listed here.
Class: Metabolism > Metabolism of other amino acids

## Reactions
beta-Alanine => Pantothenate. ATP + (R)-Pantoate + beta-Alanine <=> AMP + Diphosphate + Pantothenate (R02473, EC 6.3.2.1). Catalysed by pantoate--beta-alanine ligase: HPOKI898_00030.
L-Aspartate => beta-Alanine. L-Aspartate <=> beta-Alanine + CO2 (R00489, EC 4.1.1.11). Catalysed by aspartate 1-decarboxylase: HPOKI898_00210.
